Fatty acid synthesis in Candidatus Pelagibacter sp IMCC9063
Subsystem of AGORA2 Candidatus Pelagibacter sp IMCC9063, a genome-scale metabolic model of Candidatus Pelagibacter sp IMCC9063, version 2.01. It holds 95 reactions and 6 genes.

- 10-methyl-3-oxo-undecanoyl-ACP + H+ + NADPH <-> 10-methyl-3-hydroxy-undecanoyl-ACP + NADP+ in the cytosol. 10-methyl-3-oxo-undecanoyl-ACPNADP+ oxidoreductase (EC 1.1.1.100), encoded by SAR11G3_RS03855 or SAR11G3_RS04360 or SAR11G3_RS03805. MetaNetX MNXR27696.
- 12-methyl-3-oxo-tridecanoyl-ACP + H+ + NADPH <-> 12-methyl-3-hydroxy-tridecanoyl-ACP + NADP+ in the cytosol. 12-methyl-3-oxo-tridecanoyl-ACPNADP+ oxidoreductase (EC 1.1.1.100), encoded by SAR11G3_RS03805 or SAR11G3_RS03855 or SAR11G3_RS04360. MetaNetX MNXR27700.
- 14-methyl-3-oxo-pentadecanoyl-ACP + H+ + NADPH <-> 14-methyl-3-hydroxy-pentadecanoyl-ACP + NADP+ in the cytosol. 14-methyl-3-oxo-pentadecanoyl-ACPNADP+ oxidoreductase (EC 1.1.1.100), encoded by SAR11G3_RS04360 or SAR11G3_RS03855 or SAR11G3_RS03805. MetaNetX MNXR27704.
- 3-Oxooctadecanoyl-[acyl-carrier protein] + H+ + NADPH <-> (R)-3-Hydroxyoctadecanoyl-[acyl-carrier protein] + NADP+ in the cytosol. 3-oxoacyl-[acyl-carrier-protein] reductase (n-C18:0) (EC 1.1.1.100), encoded by SAR11G3_RS03805 or SAR11G3_RS03855 or SAR11G3_RS04360. MetaNetX MNXR27735.
- 4-methyl-3-oxo-pentanoyl-ACP + H+ + NADPH <-> 4-methyl-3-hydroxy-pentanoyl-ACP + NADP+ in the cytosol. 4-methyl-3-oxo-pentanoyl-ACPNADP+ oxidoreductase (EC 1.1.1.100), encoded by SAR11G3_RS03805 or SAR11G3_RS03855 or SAR11G3_RS04360. MetaNetX MNXR27684.
- 6-methyl-3-oxo-heptanoyl-ACP + H+ + NADPH <-> 6-methyl-3-hydroxy-heptanoyl-ACP + NADP+ in the cytosol. 6-methyl-3-oxo-heptanoyl-ACPNADP+ oxidoreductase (EC 1.1.1.100), encoded by SAR11G3_RS03805 or SAR11G3_RS04360 or SAR11G3_RS03855. MetaNetX MNXR27688.
- 8-methyl-3-oxo-nonanoyl-ACP + H+ + NADPH <-> 8-methyl-3-hydroxy-nonanoyl-ACP + NADP+ in the cytosol. 8-methyl-3-oxo-nonanoyl-ACPNADP+ oxidoreductase (EC 1.1.1.100), encoded by SAR11G3_RS03805 or SAR11G3_RS03855 or SAR11G3_RS04360. MetaNetX MNXR27692.
- H+ + NADH + trans-Dec-2-enoyl-[acyl-carrier protein] -> Decanoyl-ACP (n-C10:0ACP) + NAD+ in the cytosol. enoyl-[acyl-carrier-protein] reductase (NADH) (n-C10:0) (EC 1.3.1.9), encoded by SAR11G3_RS01535. MetaNetX MNXR68768.
- Decanoyl-ACP (n-C10:0ACP) + H+ + Malonyl-[acyl-carrier protein] -> 3-Oxododecanoyl-[acyl-carrier protein] + acyl carrier protein + CO2 in the cytosol. 3-oxoacyl-[acyl-carrier-protein] synthase (n-C12:0) (EC 2.3.1.41), encoded by SAR11G3_RS01530. MetaNetX MNXR81381.
- 3-Oxododecanoyl-[acyl-carrier protein] + H+ + NADPH <-> (R)-3-Hydroxydodecanoyl-[acyl-carrier protein] + NADP+ in the cytosol. 3-oxoacyl-[acyl-carrier-protein] reductase (n-C12:0) (EC 1.1.1.100), encoded by SAR11G3_RS03805 or SAR11G3_RS03855 or SAR11G3_RS04360. MetaNetX MNXR68184.
- acyl carrier protein + ATP + tetradecanoate (n-C14:0) -> AMP + Myristoyl-ACP (n-C14:0ACP) + Diphosphate in the cytosol. acyl-[acyl-carrier-protein] synthetase (n-C14:0) (EC 6.2.1.20), no gene assigned. MetaNetX MNXR50749.
- H+ + Malonyl-[acyl-carrier protein] + Myristoyl-ACP (n-C14:0ACP) -> 3-Oxohexadecanoyl-[acyl-carrier protein] + acyl carrier protein + CO2 in the cytosol. 3-oxoacyl-[acyl-carrier-protein] synthase (n-C16:0) (EC 2.3.1.41), encoded by SAR11G3_RS01530. MetaNetX MNXR81383.
- 3-Oxohexadecanoyl-[acyl-carrier protein] + H+ + NADPH <-> R-3-hydroxypalmitoyl-[acyl-carrier protein] + NADP+ in the cytosol. 3-oxoacyl-[acyl-carrier-protein] reductase (n-C16:0) (EC 1.1.1.100), encoded by SAR11G3_RS03855 or SAR11G3_RS04360 or SAR11G3_RS03805. MetaNetX MNXR68186.
- acyl carrier protein + ATP + octadecanoate (n-C18:0) -> AMP + Octadecanoyl-ACP (n-C18:0ACP) + Diphosphate in the cytosol. acyl-[acyl-carrier-protein] synthetase  (n-C18:0) (EC 6.2.1.20), no gene assigned. MetaNetX MNXR81446.
- 7 acyl carrier protein + 7 CO2 + 8 H2O + 16 NADP+ + Octadecanoyl-ACP (n-C18:0ACP) -> Acetoacetyl-ACP + 23 H+ + 7 Malonyl-[acyl-carrier protein] + 16 NADPH in the cytosol. Fatty acid biosynthesis (n-C18:0), reversed, no gene assigned. MetaNetX MNXR47354.
- Acetoacetyl-ACP + H+ + NADPH <-> (3R)-3-Hydroxyacyl-[acyl-carrier protein] + NADP+ in the cytosol. 3-oxoacyl-[acyl-carrier-protein] reductase (n-C4:0) (EC 1.1.1.100), encoded by SAR11G3_RS04360 or SAR11G3_RS03855 or SAR11G3_RS03805. MetaNetX MNXR74285.
- H+ + Malonyl-[acyl-carrier protein] + Octanoyl-ACP (n-C8:0ACP) -> 3-Oxodecanoyl-[acyl-carrier protein] + acyl carrier protein + CO2 in the cytosol. 3-oxoacyl-[acyl-carrier-protein] synthase (n-C10:0) (EC 2.3.1.41), encoded by SAR11G3_RS01530. MetaNetX MNXR81380.
- 3-Oxodecanoyl-[acyl-carrier protein] + H+ + NADPH <-> (R)-3-Hydroxydecanoyl-[acyl-carrier protein] + NADP+ in the cytosol. 3-oxoacyl-[acyl-carrier-protein] reductase (n-C10:0) (EC 1.1.1.100), encoded by SAR11G3_RS03805 or SAR11G3_RS03855 or SAR11G3_RS04360. MetaNetX MNXR68183.
- acyl carrier protein + ATP + laurate -> AMP + Dodecanoyl-ACP (n-C12:0ACP) + Diphosphate in the cytosol. acyl-[acyl-carrier-protein] synthetase  (n-C12:0) (EC 6.2.1.20), no gene assigned. MetaNetX MNXR54932.
- Dodecanoyl-ACP (n-C12:0ACP) + H+ + Malonyl-[acyl-carrier protein] -> 3-Oxotetradecanoyl-[acyl-carrier protein] + acyl carrier protein + CO2 in the cytosol. 3-oxoacyl-[acyl-carrier-protein] synthase (n-C14:0) (EC 2.3.1.41), encoded by SAR11G3_RS01530. MetaNetX MNXR81382.
- 3-Oxotetradecanoyl-[acyl-carrier protein] + H+ + NADPH <-> (R)-3-Hydroxytetradecanoyl-[acyl-carrier protein] + NADP+ in the cytosol. 3-oxoacyl-[acyl-carrier-protein] reductase (n-C14:0) (EC 1.1.1.100), encoded by SAR11G3_RS03805 or SAR11G3_RS03855 or SAR11G3_RS04360. MetaNetX MNXR68185.
- 10-methyl-dodecanoyl-ACP + H+ + Malonyl-[acyl-carrier protein] -> 12-methyl-3-oxo-tetra-decanoyl-ACP + acyl carrier protein + CO2 in the cytosol. 10-methyl-dodecanoyl-ACPmalonyl-[acyl-carrier-protein] C-acyltransferase (decarboxylating) (EC 2.3.1.41), no gene assigned. MetaNetX MNXR47558.
- 12-methyl-3-oxo-tetra-decanoyl-ACP + H+ + NADPH <-> 12-methyl-3-hydroxy-tetra-decanoyl-ACP + NADP+ in the cytosol. 12-methyl-3-oxo-tetra-decanoyl-ACPNADP+ oxidoreductase (EC 1.1.1.100), encoded by SAR11G3_RS03805 or SAR11G3_RS03855 or SAR11G3_RS04360. MetaNetX MNXR27650.
- 12-methyl-3-hydroxy-tetra-decanoyl-ACP -> 12-methyl-trans-tetra-dec-2-enoyl-ACP + H2O in the cytosol. 12-methyl-3-hydroxy-tetra-decanoyl-ACP hydro-lyase (EC 4.2.1.59), no gene assigned. MetaNetX MNXR27651.
- 12-methyl-trans-tetra-dec-2-enoyl-ACP + H+ + NADH -> 12-methyl-tetra-decanoyl-ACP + NAD+ in the cytosol. 12-methyl-trans-tetra-dec-2-enoyl-ACPNAD+ oxidoreductase (A-specific) (EC 1.3.1.9), encoded by SAR11G3_RS01535. MetaNetX MNXR27711.
- 12-methyl-tetra-decanoyl-ACP + H+ + Malonyl-[acyl-carrier protein] -> 14-methyl-3-oxo-hexa-decanoyl-ACP + acyl carrier protein + CO2 in the cytosol. 12-methyl-tetra-decanoyl-ACPmalonyl-[acyl-carrier-protein] C-acyltransferase (decarboxylating) (EC 2.3.1.41), no gene assigned. MetaNetX MNXR47559.
- 14-methyl-3-oxo-hexa-decanoyl-ACP + H+ + NADPH <-> 14-methyl-3-hydroxy-hexa-decanoyl-ACP + NADP+ in the cytosol. 14-methyl-3-oxo-hexa-decanoyl-ACPNADP+ oxidoreductase (EC 1.1.1.100), encoded by SAR11G3_RS03805 or SAR11G3_RS04360 or SAR11G3_RS03855. MetaNetX MNXR27654.
- 14-methyl-3-hydroxy-hexa-decanoyl-ACP -> 14-methyl-trans-hexa-dec-2-enoyl-ACP + H2O in the cytosol. 14-methyl-3-hydroxy-hexa-decanoyl-ACP hydro-lyase (EC 4.2.1.59), no gene assigned. MetaNetX MNXR27655.
- 14-methyl-trans-hexa-dec-2-enoyl-ACP + H+ + NADH -> 14-methyl-hexa-decanoyl-ACP + NAD+ in the cytosol. 14-methyl-trans-hexa-dec-2-enoyl-ACPNAD+ oxidoreductase (A-specific) (EC 1.3.1.9), encoded by SAR11G3_RS01535. MetaNetX MNXR27712.
- 11-methyl-dodecanoyl-ACP + H+ + Malonyl-[acyl-carrier protein] -> 13-methyl-3-oxo-tetra-decanoyl-ACP + acyl carrier protein + CO2 in the cytosol. 11-methyl-dodecanoyl-ACPmalonyl-[acyl-carrier-protein] C-acyltransferase (decarboxylating) (EC 2.3.1.41), no gene assigned. MetaNetX MNXR47565.
- 13-methyl-3-oxo-tetra-decanoyl-ACP + H+ + NADPH <-> 13-methyl-3-hydroxy-tetra-decanoyl-ACP + NADP+ in the cytosol. 13-methyl-3-oxo-tetra-decanoyl-ACPNADP+ oxidoreductase (EC 1.1.1.100), encoded by SAR11G3_RS04360 or SAR11G3_RS03855 or SAR11G3_RS03805. MetaNetX MNXR27675.
- 13-methyl-3-hydroxy-tetra-decanoyl-ACP -> 13-methyl-trans-tetra-dec-2-enoyl-ACP + H2O in the cytosol. 13-methyl-3-hydroxy-tetra-decanoyl-ACP hydro-lyase (EC 4.2.1.59), no gene assigned. MetaNetX MNXR27676.
- 13-methyl-trans-tetra-dec-2-enoyl-ACP + H+ + NADH -> 13-methyl-tetra-decanoyl-ACP + NAD+ in the cytosol. 13-methyl-trans-tetra-dec-2-enoyl-ACPNAD+ oxidoreductase (A-specific) (EC 1.3.1.9), encoded by SAR11G3_RS01535. MetaNetX MNXR27717.
- 13-methyl-tetra-decanoyl-ACP + H+ + Malonyl-[acyl-carrier protein] -> 15-methyl-3-oxo-hexa-decanoyl-ACP + acyl carrier protein + CO2 in the cytosol. 13-methyl-tetra-decanoyl-ACPmalonyl-[acyl-carrier-protein] C-acyltransferase (decarboxylating) (EC 2.3.1.41), no gene assigned. MetaNetX MNXR47566.
- 15-methyl-3-oxo-hexa-decanoyl-ACP + H+ + NADPH <-> 15-methyl-3-hydroxy-hexa-decanoyl-ACP + NADP+ in the cytosol. 15-methyl-3-oxo-hexa-decanoyl-ACPNADP+ oxidoreductase (EC 1.1.1.100), encoded by SAR11G3_RS04360 or SAR11G3_RS03855 or SAR11G3_RS03805. MetaNetX MNXR27679.
- 15-methyl-3-hydroxy-hexa-decanoyl-ACP -> 15-methyl-trans-hexa-dec-2-enoyl-ACP + H2O in the cytosol. 15-methyl-3-hydroxy-hexa-decanoyl-ACP hydro-lyase (EC 4.2.1.59), no gene assigned. MetaNetX MNXR27680.
- 15-methyl-trans-hexa-dec-2-enoyl-ACP + H+ + NADH -> 15-methyl-hexa-decanoyl-ACP + NAD+ in the cytosol. 15-methyl-trans-hexa-dec-2-enoyl-ACPNAD+ oxidoreductase (A-specific) (EC 1.3.1.9), encoded by SAR11G3_RS01535. MetaNetX MNXR27718.
- 3-methylbutanoyl-ACP,isovaleryl-ACP + H+ + Malonyl-[acyl-carrier protein] -> 5-methyl-3-oxo-hexanoyl-ACP + acyl carrier protein + CO2 in the cytosol. 3-methylbutanoyl-ACPmalonyl-[acyl-carrier-protein] C-acyltransferase (decarboxylating) (EC 2.3.1.41), no gene assigned. MetaNetX MNXR47561.
- 5-methyl-3-oxo-hexanoyl-ACP + H+ + NADPH <-> 5-methyl-3-hydroxy-hexanoyl-ACP + NADP+ in the cytosol. 5-methyl-3-oxo-hexanoyl-ACPNADP+ oxidoreductase (EC 1.1.1.100), encoded by SAR11G3_RS03805 or SAR11G3_RS03855 or SAR11G3_RS04360. MetaNetX MNXR27659.
- 5-methyl-3-hydroxy-hexanoyl-ACP -> 5-methyl-trans-hex-2-enoyl-ACP + H2O in the cytosol. 5-methyl-3-hydroxy-hexanoyl-ACP hydro-lyase (EC 4.2.1.59), no gene assigned. MetaNetX MNXR27660.
- 5-methyl-trans-hex-2-enoyl-ACP + H+ + NADH -> 5-methyl-hexanoyl-ACP + NAD+ in the cytosol. 5-methyl-trans-hex-2-enoyl-ACPNAD+ oxidoreductase (A-specific) (EC 1.3.1.9), encoded by SAR11G3_RS01535. MetaNetX MNXR27713.
- 5-methyl-hexanoyl-ACP + H+ + Malonyl-[acyl-carrier protein] -> 7-methyl-3-oxo-octanoyl-ACP + acyl carrier protein + CO2 in the cytosol. 5-methyl-hexanoyl-ACPmalonyl-[acyl-carrier-protein] C-acyltransferase (decarboxylating) (EC 2.3.1.41), no gene assigned. MetaNetX MNXR47562.
- 7-methyl-3-oxo-octanoyl-ACP + H+ + NADPH <-> 7-methyl-3-hydroxy-octanoyl-ACP + NADP+ in the cytosol. 7-methyl-3-oxo-octanoyl-ACPNADP+ oxidoreductase (EC 1.1.1.100), encoded by SAR11G3_RS04360 or SAR11G3_RS03855 or SAR11G3_RS03805. MetaNetX MNXR27663.
- 7-methyl-3-hydroxy-octanoyl-ACP -> 7-methyl-trans-oct-2-enoyl-ACP + H2O in the cytosol. 7-methyl-3-hydroxy-octanoyl-ACP hydro-lyase (EC 4.2.1.59), no gene assigned. MetaNetX MNXR27664.
- 7-methyl-trans-oct-2-enoyl-ACP + H+ + NADH -> 7-methyl-octanoyl-ACP + NAD+ in the cytosol. 7-methyl-trans-oct-2-enoyl-ACPNAD+ oxidoreductase (A-specific) (EC 1.3.1.9), encoded by SAR11G3_RS01535. MetaNetX MNXR27714.
- 7-methyl-octanoyl-ACP + H+ + Malonyl-[acyl-carrier protein] -> 9-methyl-3-oxo-decanoyl-ACP + acyl carrier protein + CO2 in the cytosol. 7-methyl-octanoyl-ACPmalonyl-[acyl-carrier-protein] C-acyltransferase (decarboxylating) (EC 2.3.1.41), no gene assigned. MetaNetX MNXR47563.
- 9-methyl-3-oxo-decanoyl-ACP + H+ + NADPH <-> 9-methyl-3-hydroxy-decanoyl-ACP + NADP+ in the cytosol. 9-methyl-3-oxo-decanoyl-ACPNADP+ oxidoreductase (EC 1.1.1.100), encoded by SAR11G3_RS04360 or SAR11G3_RS03855 or SAR11G3_RS03805. MetaNetX MNXR27667.
- 9-methyl-3-hydroxy-decanoyl-ACP -> 9-methyl-trans-dec-2-enoyl-ACP + H2O in the cytosol. 9-methyl-3-hydroxy-decanoyl-ACP hydro-lyase (EC 4.2.1.59), no gene assigned. MetaNetX MNXR27668.
- 9-methyl-trans-dec-2-enoyl-ACP + H+ + NADH -> 9-methyl-decanoyl-ACP + NAD+ in the cytosol. 9-methyl-trans-dec-2-enoyl-ACPNAD+ oxidoreductase (A-specific) (EC 1.3.1.9), encoded by SAR11G3_RS01535. MetaNetX MNXR27715.
- 9-methyl-decanoyl-ACP + H+ + Malonyl-[acyl-carrier protein] -> 11-methyl-3-oxo-dodecanoyl-ACP + acyl carrier protein + CO2 in the cytosol. 9-methyl-decanoyl-ACPmalonyl-[acyl-carrier-protein] C-acyltransferase (decarboxylating) (EC 2.3.1.41), no gene assigned. MetaNetX MNXR47564.
- 11-methyl-3-oxo-dodecanoyl-ACP + H+ + NADPH <-> 11-methyl-3-hydroxy-dodecanoyl-ACP + NADP+ in the cytosol. 11-methyl-3-oxo-dodecanoyl-ACPNADP+ oxidoreductase (EC 1.1.1.100), encoded by SAR11G3_RS04360 or SAR11G3_RS03855 or SAR11G3_RS03805. MetaNetX MNXR27671.
- 11-methyl-3-hydroxy-dodecanoyl-ACP -> 11-methyl-trans-dodec-2-enoyl-ACP + H2O in the cytosol. 11-methyl-3-hydroxy-dodecanoyl-ACP hydro-lyase (EC 4.2.1.59), no gene assigned. MetaNetX MNXR27672.
- 11-methyl-trans-dodec-2-enoyl-ACP + H+ + NADH -> 11-methyl-dodecanoyl-ACP + NAD+ in the cytosol. 11-methyl-trans-dodec-2-enoyl-ACPNAD+ oxidoreductase (A-specific) (EC 1.3.1.9), encoded by SAR11G3_RS01535. MetaNetX MNXR27716.
- 2-methylbutanoyl-ACP,2-methylbutyryl-ACP + H+ + Malonyl-[acyl-carrier protein] -> 4-methyl-3-oxo-hexanoyl-ACP + acyl carrier protein + CO2 in the cytosol. 4-methyl-3-oxo-hexanoyl-ACPmalonyl-[acyl-carrier-protein] C-acyltransferase (decarboxylating) (EC 2.3.1.41), no gene assigned. MetaNetX MNXR47554.
- 4-methyl-3-oxo-hexanoyl-ACP + H+ + NADPH <-> 4-methyl-3-hydroxy-hexanoyl-ACP + NADP+ in the cytosol. 4-methyl-3-oxo-hexanoyl-ACPNADP+ oxidoreductase (EC 1.1.1.100), encoded by SAR11G3_RS03805 or SAR11G3_RS03855 or SAR11G3_RS04360. MetaNetX MNXR27634.
- 4-methyl-3-hydroxy-hexanoyl-ACP -> 4-methyl-trans-hex-2-enoyl-ACP + H2O in the cytosol. 4-methyl-3-hydroxy-hexanoyl-ACP hydro-lyase (EC 4.2.1.59), no gene assigned. MetaNetX MNXR27635.
- 4-methyl-trans-hex-2-enoyl-ACP + H+ + NADH -> 4-methyl-hexanoyl-ACP + NAD+ in the cytosol. 4-methyl-trans-hex-2-enoyl-ACPNAD+ oxidoreductase (A-specific) (EC 1.3.1.9), encoded by SAR11G3_RS01535. MetaNetX MNXR27707.
- 4-methyl-hexanoyl-ACP + H+ + Malonyl-[acyl-carrier protein] -> 6-methyl-3-oxo-octanoyl-ACP + acyl carrier protein + CO2 in the cytosol. 4-methyl-hexanoyl-ACPmalonyl-[acyl-carrier-protein] C-acyltransferase (decarboxylating) (EC 2.3.1.41), no gene assigned. MetaNetX MNXR47555.
- 6-methyl-3-oxo-octanoyl-ACP + H+ + NADPH <-> 6-methyl-3-hydroxy-octanoyl-ACP + NADP+ in the cytosol. 6-methyl-3-oxo-octanoyl-ACPNADP+ oxidoreductase (EC 1.1.1.100), encoded by SAR11G3_RS03805 or SAR11G3_RS04360 or SAR11G3_RS03855. MetaNetX MNXR27638.
- 6-methyl-3-hydroxy-octanoyl-ACP -> 6-methyl-trans-oct-2-enoyl-ACP + H2O in the cytosol. 6-methyl-3-hydroxy-octanoyl-ACP hydro-lyase (EC 4.2.1.59), no gene assigned. MetaNetX MNXR27639.
- 6-methyl-trans-oct-2-enoyl-ACP + H+ + NADH -> 6-methyl-octanoyl-ACP + NAD+ in the cytosol. 6-methyl-trans-oct-2-enoyl-ACPNAD+ oxidoreductase (A-specific) (EC 1.3.1.9), encoded by SAR11G3_RS01535. MetaNetX MNXR27708.
- 6-methyl-octanoyl-ACP + H+ + Malonyl-[acyl-carrier protein] -> 8-methyl-3-oxo-decanoyl-ACP + acyl carrier protein + CO2 in the cytosol. 6-methyl-octanoyl-ACPmalonyl-[acyl-carrier-protein] C-acyltransferase (decarboxylating) (EC 2.3.1.41), no gene assigned. MetaNetX MNXR47556.
- 8-methyl-3-oxo-decanoyl-ACP + H+ + NADPH <-> 8-methyl-3-hydroxy-decanoyl-ACP + NADP+ in the cytosol. 8-methyl-3-oxo-decanoyl-ACPNADP+ oxidoreductase (EC 1.1.1.100), encoded by SAR11G3_RS03855 or SAR11G3_RS04360 or SAR11G3_RS03805. MetaNetX MNXR27642.
- 8-methyl-3-hydroxy-decanoyl-ACP -> 8-methyl-trans-dec-2-enoyl-ACP + H2O in the cytosol. 8-methyl-3-hydroxy-decanoyl-ACP hydro-lyase (EC 4.2.1.59), no gene assigned. MetaNetX MNXR27643.
- 8-methyl-trans-dec-2-enoyl-ACP + H+ + NADH -> 8-methyl-decanoyl-ACP + NAD+ in the cytosol. 8-methyl-trans-dec-2-enoyl-ACPNAD+ oxidoreductase (A-specific) (EC 1.3.1.9), encoded by SAR11G3_RS01535. MetaNetX MNXR27709.
- 8-methyl-decanoyl-ACP + H+ + Malonyl-[acyl-carrier protein] -> 10-methyl-3-oxo-dodecanoyl-ACP + acyl carrier protein + CO2 in the cytosol. 8-methyl-decanoyl-ACPmalonyl-[acyl-carrier-protein] C-acyltransferase (decarboxylating) (EC 2.3.1.41), no gene assigned. MetaNetX MNXR47557.
- 10-methyl-3-oxo-dodecanoyl-ACP + H+ + NADPH <-> 10-methyl-3-hydroxy-dodecanoyl-ACP + NADP+ in the cytosol. 10-methyl-3-oxo-dodecanoyl-ACPNADP+ oxidoreductase (EC 1.1.1.100), encoded by SAR11G3_RS03855 or SAR11G3_RS04360 or SAR11G3_RS03805. MetaNetX MNXR27646.
- 10-methyl-3-hydroxy-dodecanoyl-ACP -> 10-methyl-trans-dodec-2-enoyl-ACP + H2O in the cytosol. 10-methyl-3-hydroxy-dodecanoyl-ACP hydro-lyase (EC 4.2.1.59), no gene assigned. MetaNetX MNXR27647.
- 10-methyl-trans-dodec-2-enoyl-ACP + H+ + NADH -> 10-methyl-dodecanoyl-ACP + NAD+ in the cytosol. 10-methyl-trans-dodec-2-enoyl-ACPNAD+ oxidoreductase (A-specific) (EC 1.3.1.9), encoded by SAR11G3_RS01535. MetaNetX MNXR27710.
- Butyryl-ACP (n-C4:0ACP) + H+ + Malonyl-[acyl-carrier protein] -> 3-Oxohexanoyl-[acyl-carrier protein] + acyl carrier protein + CO2 in the cytosol. 3-oxoacyl-[acyl-carrier-protein] synthase (n-C6:0) (EC 2.3.1.41), encoded by SAR11G3_RS01530. MetaNetX MNXR81385.
- 3-Oxohexanoyl-[acyl-carrier protein] + H+ + NADPH <-> (R)-3-Hydroxyhexanoyl-[acyl-carrier protein] + NADP+ in the cytosol. 3-oxoacyl-[acyl-carrier-protein] reductase (n-C6:0) (EC 1.1.1.100), encoded by SAR11G3_RS03805 or SAR11G3_RS03855 or SAR11G3_RS04360. MetaNetX MNXR68190.
- H+ + Hexanoyl-ACP (n-C6:0ACP) + Malonyl-[acyl-carrier protein] -> 3-Oxooctanoyl-[acyl-carrier protein] + acyl carrier protein + CO2 in the cytosol. 3-oxoacyl-[acyl-carrier-protein] synthase (n-C8:0) (EC 2.3.1.41), encoded by SAR11G3_RS01530. MetaNetX MNXR81386.
- 3-Oxooctanoyl-[acyl-carrier protein] + H+ + NADPH <-> (R)-3-Hydroxyoctanoyl-[acyl-carrier protein] + NADP+ in the cytosol. 3-oxoacyl-[acyl-carrier-protein] reductase (n-C8:0) (EC 1.1.1.100), encoded by SAR11G3_RS03805 or SAR11G3_RS04360 or SAR11G3_RS03855. MetaNetX MNXR68191.
- Acetyl-ACP + H+ + Malonyl-[acyl-carrier protein] -> acyl carrier protein + Acetoacetyl-ACP + CO2 in the cytosol. beta-ketoacyl-ACP synthase (EC 2.3.1.41), encoded by SAR11G3_RS01530. MetaNetX MNXR83172.
- 10-methyl-trans-undec-2-enoyl-ACP + H+ + NADH -> 10-methyl-undecanoyl-ACP + NAD+ in the cytosol. 10-methyl-trans-undec-2-enoyl-ACPNAD+ oxidoreductase (A-specific) (EC 1.3.1.9), encoded by SAR11G3_RS01535. MetaNetX MNXR27722.
- H+ + NADH + trans-Dodec-2-enoyl-[acyl-carrier protein] -> Dodecanoyl-ACP (n-C12:0ACP) + NAD+ in the cytosol. enoyl-[acyl-carrier-protein] reductase (NADH) (n-C12:0) (EC 1.3.1.9), encoded by SAR11G3_RS01535. MetaNetX MNXR68770.
- 12-methyl-trans-tridec-2-enoyl-ACP + H+ + NADH -> 12-methyl-tridecanoyl-ACP + NAD+ in the cytosol. 12-methyl-trans-tridec-2-enoyl-ACPNAD+ oxidoreductase (A-specific) (EC 1.3.1.9), encoded by SAR11G3_RS01535. MetaNetX MNXR27723.
- H+ + NADH + trans-Tetradec-2-enoyl-[acyl-carrier protein] -> Myristoyl-ACP (n-C14:0ACP) + NAD+ in the cytosol. enoyl-[acyl-carrier-protein] reductase (NADH) (n-C14:0) (EC 1.3.1.9), encoded by SAR11G3_RS01535. MetaNetX MNXR68773.
- 14-methyl-trans-pentadec-2-enoyl-ACP + H+ + NADH -> 14-methyl-pentadecanoyl-ACP + NAD+ in the cytosol. 14-methyl-trans-pentadec-2-enoyl-ACPNAD+ oxidoreductase (A-specific) (EC 1.3.1.9), encoded by SAR11G3_RS01535. MetaNetX MNXR27724.
- H+ + NADH + trans-Hexadec-2-enoyl-[acyl-carrier protein] -> NAD+ + Palmitoyl-ACP (n-C16:0ACP) in the cytosol. enoyl-[acyl-carrier-protein] reductase (NADH) (n-C16:0) (EC 1.3.1.9), encoded by SAR11G3_RS01535. MetaNetX MNXR74372.
- H+ + NADH + trans-octadec-2-enoyl-[acyl-carrier protein] -> NAD+ + Octadecanoyl-ACP (n-C18:0ACP) in the cytosol. enoyl-[acyl-carrier-protein] reductase (NADH) (n-C18:0) (EC 1.3.1.9), encoded by SAR11G3_RS01535. MetaNetX MNXR27738.
- But-2-enoyl-[acyl-carrier protein] + H+ + NADH -> Butyryl-ACP (n-C4:0ACP) + NAD+ in the cytosol. enoyl-[acyl-carrier-protein] reductase (NADH) (n-C4:0) (EC 1.3.1.9), encoded by SAR11G3_RS01535.
- 4-methyl-trans-pent-2-enoyl-ACP + H+ + NADH -> 4-methyl-pentanoyl-ACP + NAD+ in the cytosol. 4-methyl-trans-pent-2-enoyl-ACPNAD+ oxidoreductase (A-specific) (EC 1.3.1.9), encoded by SAR11G3_RS01535. MetaNetX MNXR27719.
- H+ + NADH + trans-Hex-2-enoyl-[acyl-carrier protein] -> Hexanoyl-ACP (n-C6:0ACP) + NAD+ in the cytosol. enoyl-[acyl-carrier-protein] reductase (NADH) (n-C6:0) (EC 1.3.1.9), encoded by SAR11G3_RS01535. MetaNetX MNXR68780.
- 6-methyl-trans-hept-2-enoyl-ACP + H+ + NADH -> 6-methyl-heptanoyl-ACP + NAD+ in the cytosol. 6-methyl-trans-hept-2-enoyl-ACPNAD+ oxidoreductase (A-specific) (EC 1.3.1.9), encoded by SAR11G3_RS01535. MetaNetX MNXR27720.
- H+ + NADH + trans-Oct-2-enoyl-[acyl-carrier protein] -> NAD+ + Octanoyl-ACP (n-C8:0ACP) in the cytosol. enoyl-[acyl-carrier-protein] reductase (NADH) (n-C8:0) (EC 1.3.1.9), encoded by SAR11G3_RS01535. MetaNetX MNXR68782.
- 8-methyl-trans-non-2-enoyl-ACP + H+ + NADH -> 8-methyl-nonanoyl-ACP + NAD+ in the cytosol. 8-methyl-trans-non-2-enoyl-ACPNAD+ oxidoreductase (A-specific) (EC 1.3.1.9), encoded by SAR11G3_RS01535. MetaNetX MNXR27721.
- (S)-3-hydroxybutanoyl-CoA(4-) <-> crotonoyl-CoA(4-) + H2O in the cytosol. 3-hydroxyacyl-CoA dehydratase (3-hydroxybutanoyl-CoA) (EC 4.2.1.17), encoded by SAR11G3_RS06135. MetaNetX MNXR1863.
- 2-Methylprop-2-enoyl-CoA + H2O -> (S)-3-Hydroxyisobutyryl-CoA in the cytosol. 3-hydroxyacyl-CoA dehydratase (3-hydroxyisobutyryl-CoA) (EC 4.2.1.17), encoded by SAR11G3_RS06135. MetaNetX MNXR32870.
- (S)-3-Hydroxyoctanoyl-CoA <-> H2O + trans-Oct-2-enoyl-CoA in the cytosol. 3-hydroxyacyl-CoA dehydratase (3-hydroxyoctanoyl-CoA) (EC 4.2.1.17), encoded by SAR11G3_RS06135. MetaNetX MNXR1867.
- (S)-3-Hydroxydecanoyl-CoA <-> trans-Dec-2-enoyl-CoA + H2O in the cytosol. 3-hydroxyacyl-CoA dehydratase (3-hydroxydecanoyl-CoA) (EC 4.2.1.17), encoded by SAR11G3_RS06135. MetaNetX MNXR1868.
- (S)-3-Hydroxydodecanoyl-CoA <-> trans-Dodec-2-enoyl-CoA + H2O in the cytosol. 3-hydroxyacyl-CoA dehydratase (3-hydroxydodecanoyl-CoA) (EC 4.2.1.17), encoded by SAR11G3_RS06135. MetaNetX MNXR1869.
- (S)-3-Hydroxytetradecanoyl-CoA <-> H2O + trans-Tetradec-2-enoyl-CoA in the cytosol. 3-hydroxyacyl-CoA dehydratase (3-hydroxytetradecanoyl-CoA) (EC 4.2.1.17), encoded by SAR11G3_RS06135. MetaNetX MNXR1870.
- (S)-3-Hydroxyhexadecanoyl-CoA <-> H2O + trans-Hexadec-2-enoyl-CoA in the cytosol. 3-hydroxyacyl-CoA dehydratase (3-hydroxyhexadecanoyl-CoA) (EC 4.2.1.17), encoded by SAR11G3_RS06135. MetaNetX MNXR1871.
- 2-methylcrotonoyl-CoA(4-) + H2O <-> (2S,3S)-3-hydroxy-2-methylbutanoyl-CoA(4-) in the cytosol. 2-Methylprop-2-enoyl-CoA (2-Methylbut-2-enoyl-CoA) (EC 4.2.1.17), encoded by SAR11G3_RS06135. MetaNetX MNXR1873.